Biosynthesis of secondary metabolites - Salmonella enterica subsp. enterica serovar Enteritidis P125109 (part 3 of 3)
KEGG pathway set01110
Organism: Salmonella enterica subsp. enterica serovar Enteritidis P125109 (Prokaryotes > Bacteria > Enterobacteria > Salmonella)
Genes are placed on KEGG's reference pathway by orthology. The organism may not use every step.

Further reactions:
Phosphatidylcholine <=> (9Z,12Z,15Z)-Octadecatrienoic acid. Phosphatidylcholine + H2O <=> 2-Acyl-sn-glycero-3-phosphocholine + (9Z,12Z,15Z)-Octadecatrienoic acid (R07860, EC 3.1.1.32). Catalysed by phospholipase A1/A2: pldA.
ADP <=> ATP. ATP + NDP <=> ADP + Nucleoside triphosphate (R00331, EC 2.7.4.6). Catalysed by nucleoside-diphosphate kinase: ndk (SEN2506).
L-Glutamate 5-semialdehyde <=> L-Glutamyl 5-phosphate. L-Glutamate 5-semialdehyde + Orthophosphate + NADP+ <=> L-Glutamyl 5-phosphate + NADPH + H+ (R03313, EC 1.2.1.41). Catalysed by glutamate-5-semialdehyde dehydrogenase: proA (SEN0305).
N-Acetyl-L-glutamate 5-semialdehyde <=> N-Acetyl-L-glutamate 5-phosphate. N-Acetyl-L-glutamate 5-semialdehyde + Orthophosphate + NADP+ <=> N-Acetyl-L-glutamate 5-phosphate + NADPH + H+ (R03443, EC 1.2.1.38). Catalysed by N-acetyl-gamma-glutamyl-phosphate reductase: argC (SEN3916).
L-Ornithine <=> Putrescine. L-Ornithine <=> Putrescine + CO2 (R00670, EC 4.1.1.17). Catalysed by ornithine decarboxylase: speF (SEN0665), speC (SEN2958).
S-Adenosylmethioninamine + Putrescine <=> Spermidine. S-Adenosylmethioninamine + Putrescine <=> 5'-Methylthioadenosine + Spermidine (R01920, EC 2.5.1.16). Catalysed by spermidine synthase: speE (SEN0171).
sn-Glycerol 3-phosphate <=> Glycerone phosphate. sn-Glycerol 3-phosphate + NAD+ <=> Glycerone phosphate + NADH + H+ (R00842, EC 1.1.1.94). Catalysed by glycerol-3-phosphate dehydrogenase (NAD(P)+): gpsA (SEN3522).
sn-Glycerol 3-phosphate <=> Glycerone phosphate. sn-Glycerol 3-phosphate + NADP+ <=> Glycerone phosphate + NADPH + H+ (R00844, EC 1.1.1.94). Catalysed by glycerol-3-phosphate dehydrogenase (NAD(P)+): gpsA.
sn-Glycerol 3-phosphate <=> Glycerone phosphate. sn-Glycerol 3-phosphate + FAD <=> Glycerone phosphate + FADH2 (R00848, EC 1.1.5.3). Catalysed by glycerol-3-phosphate dehydrogenase: glpA (SEN2266), glpD (SEN3351); glycerol-3-phosphate dehydrogenase subunit B: glpB (SEN2267); glycerol-3-phosphate dehydrogenase subunit C: glpC (SEN2268).
sn-Glycerol 3-phosphate <=> 1-Acyl-sn-glycerol 3-phosphate. sn-Glycerol 3-phosphate + Acyl-CoA <=> 1-Acyl-sn-glycerol 3-phosphate + CoA (R00851, EC 2.3.1.15). Catalysed by glycerol-3-phosphate O-acyltransferase: plsB (SEN4004).
sn-Glycerol 3-phosphate <=> 1-Acyl-sn-glycerol 3-phosphate. Acyl phosphate + sn-Glycerol 3-phosphate <=> 1-Acyl-sn-glycerol 3-phosphate + Orthophosphate (R12241, EC 2.3.1.275). Catalysed by acyl phosphate:glycerol-3-phosphate acyltransferase: ygiH (SEN3049).
D-Ribulose 5-phosphate <=> D-Xylulose 5-phosphate (R01529, EC 5.1.3.1). Catalysed by ribulose-phosphate 3-epimerase: rpe (SEN3309), SEN3870.
2-Polyprenyl-6-methoxyphenol <=> 2-Polyprenyl-6-methoxy-1,4-benzoquinone. 2-Polyprenyl-6-methoxyphenol + Oxygen <=> 2-Polyprenyl-6-methoxy-1,4-benzoquinone + H2O (R08773, EC 1.14.13.-). Catalysed by 2-octaprenyl-6-methoxyphenol hydroxylase: ubiH.
2-Polyprenyl-6-methoxy-1,4-benzoquinone <=> 2-Polyprenyl-3-methyl-6-methoxy-1,4-benzoquinone. 2-Polyprenyl-6-methoxy-1,4-benzoquinone + S-Adenosyl-L-methionine <=> 2-Polyprenyl-3-methyl-6-methoxy-1,4-benzoquinone + S-Adenosyl-L-homocysteine (R08774). Catalysed by demethylmenaquinone methyltransferase / 2-methoxy-6-polyprenyl-1,4-benzoquinol methylase: ubiE.
2-Polyprenyl-3-methyl-6-methoxy-1,4-benzoquinone <=> 2-Polyprenyl-3-methyl-5-hydroxy-6-methoxy-1,4-benzoquinone. 2-Polyprenyl-3-methyl-6-methoxy-1,4-benzoquinone + Reduced acceptor + Oxygen <=> 2-Polyprenyl-3-methyl-5-hydroxy-6-methoxy-1,4-benzoquinone + Acceptor + H2O (R08775, EC 1.14.13.-). Catalysed by 3-demethoxyubiquinol 3-hydroxylase: ubiF.
D-Fructose 6-phosphate <=> D-Fructose 1,6-bisphosphate. ATP + D-Fructose 6-phosphate <=> ADP + D-Fructose 1,6-bisphosphate (R00756, EC 2.7.1.11). Catalysed by 6-phosphofructokinase 1: pfkA (SEN3852); 6-phosphofructokinase 2: pfkB (SEN1717).
D-Fructose 1,6-bisphosphate <=> Glycerone phosphate + D-Glyceraldehyde 3-phosphate (R01068, EC 4.1.2.13). Catalysed by fructose-bisphosphate aldolase, class II: fba (SEN2911); fructose-bisphosphate aldolase, class I: fbaB (SEN2137).
D-Glyceraldehyde 3-phosphate <=> Glycerone phosphate (R01015, EC 5.3.1.1). Catalysed by triosephosphate isomerase (TIM): tpiA (SEN3871).
D-Glyceraldehyde 3-phosphate <=> 3-Phospho-D-glyceroyl phosphate. D-Glyceraldehyde 3-phosphate + Orthophosphate + NAD+ <=> 3-Phospho-D-glyceroyl phosphate + NADH + H+ (R01061, EC 1.2.1.12). Catalysed by glyceraldehyde 3-phosphate dehydrogenase (phosphorylating): gapA (SEN1762).
D-Glyceraldehyde 3-phosphate + D-Fructose 6-phosphate <=> D-Erythrose 4-phosphate + D-Xylulose 5-phosphate. D-Fructose 6-phosphate + D-Glyceraldehyde 3-phosphate <=> D-Erythrose 4-phosphate + D-Xylulose 5-phosphate (R01067, EC 2.2.1.1). Catalysed by transketolase: SEN2322, SEN2323, tktB (SEN2453), tktA (SEN2919).
D-Glyceraldehyde 3-phosphate + Sedoheptulose 7-phosphate <=> D-Xylulose 5-phosphate + D-Ribose 5-phosphate. Sedoheptulose 7-phosphate + D-Glyceraldehyde 3-phosphate <=> D-Ribose 5-phosphate + D-Xylulose 5-phosphate (R01641, EC 2.2.1.1). Catalysed by transketolase: SEN2322, SEN2323, tktB, tktA.
D-Ribose 5-phosphate <=> 5-Phospho-alpha-D-ribose 1-diphosphate. ATP + D-Ribose 5-phosphate <=> AMP + 5-Phospho-alpha-D-ribose 1-diphosphate (R01049, EC 2.7.6.1). Catalysed by ribose-phosphate pyrophosphokinase: prsA (SEN1259).
D-Ribose 5-phosphate <=> D-Ribulose 5-phosphate (R01056, EC 5.3.1.6). Catalysed by ribose 5-phosphate isomerase A: rpiA (SEN2906).
D-Glyceraldehyde 3-phosphate + Sedoheptulose 7-phosphate <=> D-Erythrose 4-phosphate + D-Fructose 6-phosphate. Sedoheptulose 7-phosphate + D-Glyceraldehyde 3-phosphate <=> D-Erythrose 4-phosphate + D-Fructose 6-phosphate (R08575, EC 2.2.1.2). Catalysed by transaldolase: talB (SEN0006), talA (SEN2452).
D-Fructose 6-phosphate <=> D-Fructose 1,6-bisphosphate. D-Fructose 1,6-bisphosphate + H2O <=> D-Fructose 6-phosphate + Orthophosphate (R00762, EC 3.1.3.11). Catalysed by fructose-1,6-bisphosphatase II: glpX (SEN3875); fructose-1,6-bisphosphatase I: fbp (SEN4184).
2-Oxoadipate <=> Glutaryl-CoA. 2-Oxoadipate + CoA + NAD+ <=> Glutaryl-CoA + CO2 + NADH + H+ (R01933, EC 1.2.1.-). Catalysed by dihydrolipoyl dehydrogenase: lpdA; 2-oxoglutarate dehydrogenase E2 component (dihydrolipoamide succinyltransferase): sucB.
Indole <=> L-Tryptophan. L-Serine + Indole <=> L-Tryptophan + H2O (R00674, EC 4.2.1.20). Catalysed by tryptophan synthase alpha chain: trpA; tryptophan synthase beta chain: trpB.
S-Adenosyl-L-methionine <=> S-Adenosylmethioninamine. S-Adenosyl-L-methionine + H+ <=> S-Adenosylmethioninamine + CO2 (R00178, EC 4.1.1.50). Catalysed by S-adenosylmethionine decarboxylase: speD (SEN0170).
Shikimate <=> 3-Dehydroshikimate. Shikimate + NAD+ <=> 3-Dehydroshikimate + NADH + H+ (R06847, EC 1.1.1.282). Catalysed by quinate/shikimate dehydrogenase: ydiB.
L-Arginine <=> L-Citrulline. L-Arginine + H2O <=> L-Citrulline + Ammonia (R00552, EC 3.5.3.6). Catalysed by arginine deiminase: SEN4218.
L-Arginine <=> Agmatine. L-Arginine <=> Agmatine + CO2 (R00566, EC 4.1.1.19). Catalysed by arginine decarboxylase: adi (SEN4067); arginine decarboxylase: speA (SEN2930).
Agmatine <=> Putrescine. Agmatine + H2O <=> Putrescine + Urea (R01157, EC 3.5.3.11). Catalysed by agmatinase: speB (SEN2921).
Prephenate <=> 3-(4-Hydroxyphenyl)pyruvate. Prephenate + NAD+ <=> 3-(4-Hydroxyphenyl)pyruvate + CO2 + NADH + H+ (R01728, EC 1.3.1.12). Catalysed by chorismate mutase / prephenate dehydrogenase: tyrA.
Isocitrate <=> Oxalosuccinate. Isocitrate + NADP+ <=> Oxalosuccinate + NADPH + H+ (R01899, EC 1.1.1.42). Catalysed by isocitrate dehydrogenase: icdA (SEN1811).
Oxalosuccinate <=> 2-Oxoglutarate. Oxalosuccinate <=> 2-Oxoglutarate + CO2 (R00268, EC 1.1.1.42). Catalysed by isocitrate dehydrogenase: icdA.
(S)-Malate <=> Fumarate. (S)-Malate <=> Fumarate + H2O (R01082, EC 4.2.1.2). Catalysed by fumarate hydratase D: orf70 (SEN1657); fumarate hydratase, class I: fumA (SEN1581), fumB (SEN4072); fumarate hydratase subunit alpha: SEN0707; fumarate hydratase subunit beta: SEN0706; fumarate hydratase, class II: fumC (SEN1579).
D-Glucose 1-phosphate <=> alpha-D-Glucose 6-phosphate (R00959, EC 5.4.2.2). Catalysed by phosphoglucomutase: pgm (SEN0662).
alpha-D-Glucose 6-phosphate <=> beta-D-Glucose 6-phosphate (R02739, EC 5.1.3.15, 5.3.1.9). Catalysed by glucose-6-phosphate 1-epimerase: yeaD (SEN1763); glucose-6-phosphate isomerase: pgi (SEN3987).
beta-D-Glucose 6-phosphate <=> D-Glucono-1,5-lactone 6-phosphate. beta-D-Glucose 6-phosphate + NADP+ <=> D-Glucono-1,5-lactone 6-phosphate + NADPH + H+ (R02736, EC 1.1.1.363, 1.1.1.49). Catalysed by glucose-6-phosphate 1-dehydrogenase: zwf (SEN1117).
D-Glucono-1,5-lactone 6-phosphate <=> 6-Phospho-D-gluconate. D-Glucono-1,5-lactone 6-phosphate + H2O <=> 6-Phospho-D-gluconate (R02035, EC 3.1.1.31). Catalysed by 6-phosphogluconolactonase: ybhE (SEN0730).
6-Phospho-D-gluconate <=> D-Ribulose 5-phosphate. 6-Phospho-D-gluconate + NADP+ <=> D-Ribulose 5-phosphate + CO2 + NADPH + H+ (R01528, EC 1.1.1.44). Catalysed by 6-phosphogluconate dehydrogenase: gnd (SEN2080).
6-Phospho-D-gluconate <=> D-Ribulose 5-phosphate. 6-Phospho-D-gluconate + NAD+ <=> D-Ribulose 5-phosphate + CO2 + NADH + H+ (R10221, EC 1.1.1.343). Catalysed by 6-phosphogluconate dehydrogenase: gnd.
beta-D-Glucose 6-phosphate <=> D-Glucono-1,5-lactone 6-phosphate. beta-D-Glucose 6-phosphate + NAD+ <=> D-Glucono-1,5-lactone 6-phosphate + NADH + H+ (R10907, EC 1.1.1.363). Catalysed by glucose-6-phosphate 1-dehydrogenase: zwf.
alpha-D-Glucose 6-phosphate <=> beta-D-Fructose 6-phosphate (R02740, EC 5.3.1.9). Catalysed by glucose-6-phosphate isomerase: pgi.
alpha-D-Glucose 6-phosphate <=> D-Fructose 6-phosphate (R13199, EC 5.3.1.9). Catalysed by glucose-6-phosphate isomerase: pgi.
D-Glucose 1-phosphate <=> D-Glucose 6-phosphate (R08639, EC 5.4.2.2). Catalysed by phosphoglucomutase: pgm.
D-Glucose 6-phosphate <=> D-Glucose. ATP + D-Glucose <=> ADP + D-Glucose 6-phosphate (R00299, EC 2.7.1.2). Catalysed by glucokinase: glk (SEN2389).
D-Gluconic acid <=> 6-Phospho-D-gluconate. ATP + D-Gluconic acid <=> ADP + 6-Phospho-D-gluconate (R01737, EC 2.7.1.12). Catalysed by gluconokinase: gntK (SEN3365), idnK (SEN4238).
D-Glucose <=> D-Glucono-1,5-lactone. D-Glucose + Ubiquinone <=> D-Glucono-1,5-lactone + Ubiquinol (R06620, EC 1.1.5.2). Catalysed by quinoprotein glucose dehydrogenase: gcd (SEN0174).
D-Glucose 6-phosphate <=> D-Fructose 6-phosphate (R00771, EC 5.3.1.9). Catalysed by glucose-6-phosphate isomerase: pgi.
1D-myo-Inositol 3-phosphate <=> myo-Inositol. 1D-myo-Inositol 3-phosphate + H2O <=> myo-Inositol + Orthophosphate (R01187, EC 3.1.3.25). Catalysed by myo-inositol-1(or 4)-monophosphatase: suhB (SEN2526).
Starch <=> D-Glucose 1-phosphate. Starch + Orthophosphate <=> Amylose + D-Glucose 1-phosphate (R02111, EC 2.4.1.1). Catalysed by glycogen phosphorylase: malP (SEN3340), glgP (SEN3358); 4-alpha-glucanotransferase: malQ (SEN3339).
Starch <=> Maltose + Dextrin. Starch <=> Dextrin + Maltose (R02112, EC 3.2.1.1). Catalysed by alpha-amylase: amyA (SEN1045), malS (SEN3486).
Maltodextrin <=> Maltose. Maltodextrin + H2O <=> Maltose (R11262, EC 3.2.1.1). Catalysed by alpha-amylase: amyA, malS.
alpha,alpha-Trehalose <=> D-Glucose. alpha,alpha-Trehalose + H2O <=> 2 D-Glucose (R00010, EC 3.2.1.28). Catalysed by alpha,alpha-trehalase: treA (SEN1241), treF (SEN3426).
L-Homoserine <=> O-Succinyl-L-homoserine. Succinyl-CoA + L-Homoserine <=> CoA + O-Succinyl-L-homoserine (R01777, EC 2.3.1.46). Catalysed by homoserine O-succinyltransferase/O-acetyltransferase: metA (SEN3964).
O-Succinyl-L-homoserine <=> Succinate + L-Cystathionine. O-Succinyl-L-homoserine + L-Cysteine <=> L-Cystathionine + Succinate (R03260, EC 2.5.1.48). Catalysed by cystathionine gamma-synthase: metB (SEN3890).
Succinate <=> Succinyl-CoA. ATP + Succinate + CoA <=> ADP + Orthophosphate + Succinyl-CoA (R00405, EC 6.2.1.5). Catalysed by succinyl-CoA synthetase alpha subunit: sucD (SEN0689); succinyl-CoA synthetase beta subunit: sucC (SEN0688).
Succinate <=> Fumarate. Quinone + Succinate <=> Hydroquinone + Fumarate (R02164, EC 1.3.5.1). Catalysed by succinate dehydrogenase flavoprotein subunit: sdhA (SEN0684); succinate dehydrogenase iron-sulfur subunit: sdhB (SEN0685); succinate dehydrogenase cytochrome b subunit: sdhC (SEN0682); succinate dehydrogenase membrane anchor subunit: sdhD (SEN0683); succinate dehydrogenase flavoprotein subunit: frdA (SEN4113); succinate dehydrogenase iron-sulfur subunit: frdB (SEN4112); succinate dehydrogenase subunit C: frdC (SEN4111); succinate dehydrogenase subunit D: frdD (SEN4110).
L-Threonine <=> Glycine. L-Threonine <=> Glycine + Acetaldehyde (R00751, EC 4.1.2.48). Catalysed by threonine aldolase: ltaA (SEN0842).
L-Threonine <=> 2-Oxobutanoate. L-Threonine <=> 2-Oxobutanoate + Ammonia (R00996, EC 4.3.1.19). Catalysed by threonine dehydratase: tdcB, ilvA.
Fe-coproporphyrin III <=> Coproporphyrin III. Fe-coproporphyrin III + 2 H+ <=> Coproporphyrin III + Fe2+ (R11329, EC 4.99.1.9). Catalysed by protoporphyrin/coproporphyrin ferrochelatase: hemH.
Aminofructose 6-phosphate <=> Iminoerythrose 4-phosphate. Aminofructose 6-phosphate + D-Ribose 5-phosphate <=> Iminoerythrose 4-phosphate + Sedoheptulose 7-phosphate (R06590, EC 2.2.1.1). Catalysed by transketolase: SEN2322, SEN2323, tktB, tktA.
AMP <=> ADP. ATP + AMP <=> 2 ADP (R00127, EC 2.7.4.3). Catalysed by adenylate kinase: adk (SEN0469).
IMP <=> 1-(5'-Phosphoribosyl)-5-formamido-4-imidazolecarboxamide. IMP + H2O <=> 1-(5'-Phosphoribosyl)-5-formamido-4-imidazolecarboxamide (R01127, EC 3.5.4.10). Catalysed by phosphoribosylaminoimidazolecarboxamide formyltransferase / IMP cyclohydrolase: purH (SEN3962).
IMP <=> Xanthosine 5'-phosphate. IMP + NAD+ + H2O <=> Xanthosine 5'-phosphate + NADH + H+ (R01130, EC 1.1.1.205). Catalysed by IMP dehydrogenase: guaB (SEN2491).
Xanthosine 5'-phosphate <=> Xanthine. Xanthosine 5'-phosphate + Diphosphate <=> Xanthine + 5-Phospho-alpha-D-ribose 1-diphosphate (R02142, EC 2.4.2.22, 2.4.2.8). Catalysed by hypoxanthine phosphoribosyltransferase: hpt (SEN0175); xanthine phosphoribosyltransferase: gpt (SEN0300).
Xanthosine 5'-phosphate <=> Xanthosine. Xanthosine 5'-phosphate + H2O <=> Xanthosine + Orthophosphate (R02719, EC 3.1.3.5). Catalysed by 5'-nucleotidase: nagD (SEN0645); 5'/3'-nucleotidase: surE (SEN2766); 5'-nucleotidase / UDP-sugar diphosphatase: ushA (SEN0475).
Xanthosine <=> Xanthine. Xanthosine + Orthophosphate <=> Xanthine + alpha-D-Ribose 1-phosphate (R02297, EC 2.4.2.1). Catalysed by purine-nucleoside phosphorylase: xapA (SEN2403); purine-nucleoside phosphorylase: deoD (SEN4331); purine/pyrimidine-nucleoside phosphorylase: yaiE (SEN0374).
L-Asparagine <=> L-Aspartate. ATP + L-Aspartate + Ammonia <=> AMP + Diphosphate + L-Asparagine (R00483, EC 6.3.1.1). Catalysed by aspartate--ammonia ligase: asnA (SEN3691).
L-Asparagine <=> L-Aspartate. L-Asparagine + H2O <=> L-Aspartate + Ammonia (R00485, EC 3.5.1.1). Catalysed by L-asparaginase: ansA (SEN1749), ansB (SEN2949), SEN3421; L-asparaginase / beta-aspartyl-peptidase: ybiK (SEN0793).
Sulfate <=> Adenylyl sulfate. ATP + Sulfate <=> Diphosphate + Adenylyl sulfate (R00529, EC 2.7.7.4). Catalysed by sulfate adenylyltransferase subunit 1: cysN (SEN2773); sulfate adenylyltransferase subunit 2: cysD (SEN2774).
L-Asparagine <=> L-Aspartate. ATP + L-Aspartate + L-Glutamine + H2O <=> AMP + Diphosphate + L-Asparagine + L-Glutamate (R00578, EC 6.3.5.4). Catalysed by asparagine synthase (glutamine-hydrolysing): asnB (SEN0644).
N-Acetylornithine <=> L-Ornithine. N-Acetylornithine + H2O <=> Acetate + L-Ornithine (R00669, EC 3.5.1.16). Catalysed by acetylornithine deacetylase: argE (SEN3915).
Ethanol <=> Acetaldehyde. Ethanol + NADP+ <=> Acetaldehyde + NADPH + H+ (R00746, EC 1.1.1.2). Catalysed by alcohol/geraniol dehydrogenase (NADP+): yjgB (SEN4239).
Ethanol <=> Acetaldehyde. Ethanol + NAD+ <=> Acetaldehyde + NADH + H+ (R00754, EC 1.1.1.1). Catalysed by alcohol dehydrogenase: SEN3835; S-(hydroxymethyl)glutathione dehydrogenase / alcohol dehydrogenase: SEN1425; alcohol dehydrogenase: eutG (SEN2441); acetaldehyde dehydrogenase / alcohol dehydrogenase: adhE (SEN1287); alcohol dehydrogenase, propanol-preferring: adhP (SEN1488).
5-Phosphoribosylamine <=> 5-Phospho-alpha-D-ribose 1-diphosphate. 5-Phosphoribosylamine + Diphosphate + L-Glutamate <=> L-Glutamine + 5-Phospho-alpha-D-ribose 1-diphosphate + H2O (R01072, EC 2.4.2.14). Catalysed by amidophosphoribosyltransferase: purF (SEN2344).
L-Leucine <=> 4-Methyl-2-oxopentanoate. L-Leucine + 2-Oxoglutarate <=> 4-Methyl-2-oxopentanoate + L-Glutamate (R01090, EC 2.6.1.42). Catalysed by branched-chain amino acid aminotransferase: ilvE.
Butanoyl-CoA <=> Crotonoyl-CoA. Butanoyl-CoA + FAD <=> FADH2 + Crotonoyl-CoA (R01175, EC 1.3.8.7). Catalysed by acyl-CoA dehydrogenase: SEN0803.
alpha-D-Glucose <=> beta-D-Glucose (R01602, EC 5.1.3.3). Catalysed by aldose 1-epimerase: galM (SEN0718), yihR (SEN3808).
beta-D-Glucose <=> beta-D-Glucose 6-phosphate. ATP + beta-D-Glucose <=> ADP + beta-D-Glucose 6-phosphate (R01600, EC 2.7.1.2). Catalysed by glucokinase: glk.
Apo-[acyl-carrier protein] <=> Acyl-carrier protein. CoA + Apo-[acyl-carrier protein] <=> Adenosine 3',5'-bisphosphate + Acyl-carrier protein (R01625, EC 2.7.8.7). Catalysed by holo-[acyl-carrier protein] synthase: acpS (SEN2557); enterobactin synthetase component D / holo-[acyl-carrier protein] synthase: entD.
alpha-D-Glucose <=> alpha-D-Glucose 6-phosphate. ATP + alpha-D-Glucose <=> ADP + alpha-D-Glucose 6-phosphate (R01786, EC 2.7.1.2). Catalysed by glucokinase: glk.
(S)-3-Hydroxybutanoyl-CoA <=> Acetoacetyl-CoA. (S)-3-Hydroxybutanoyl-CoA + NAD+ <=> Acetoacetyl-CoA + NADH + H+ (R01975, EC 1.1.1.35). Catalysed by 3-hydroxyacyl-CoA dehydrogenase / enoyl-CoA hydratase / 3-hydroxybutyryl-CoA epimerase: yfcX (SEN2370); 3-hydroxyacyl-CoA dehydrogenase / enoyl-CoA hydratase / 3-hydroxybutyryl-CoA epimerase / enoyl-CoA isomerase: fadB (SEN3777).
N-Acetylornithine <=> N-Acetyl-L-glutamate 5-semialdehyde. N-Acetylornithine + 2-Oxoglutarate <=> N-Acetyl-L-glutamate 5-semialdehyde + L-Glutamate (R02283, EC 2.6.1.11). Catalysed by acetylornithine/N-succinyldiaminopimelate aminotransferase: argD (SEN3295).
Prunasin <=> Mandelonitrile. Prunasin + H2O <=> Mandelonitrile + D-Glucose (R02558, EC 3.2.1.21). Catalysed by beta-glucosidase: bglX.
Prunasin <=> Amygdalin. Prunasin + D-Glucose <=> Amygdalin + H2O (R02985, EC 3.2.1.21). Catalysed by beta-glucosidase: bglX.
(S)-3-Hydroxybutanoyl-CoA <=> Crotonoyl-CoA. (S)-3-Hydroxybutanoyl-CoA <=> Crotonoyl-CoA + H2O (R03026, EC 4.2.1.17). Catalysed by 3-hydroxyacyl-CoA dehydrogenase / enoyl-CoA hydratase / 3-hydroxybutyryl-CoA epimerase: yfcX; 3-hydroxyacyl-CoA dehydrogenase / enoyl-CoA hydratase / 3-hydroxybutyryl-CoA epimerase / enoyl-CoA isomerase: fadB.
(S)-2-Methylbutanoyl-CoA <=> 2-Methylbut-2-enoyl-CoA. (S)-2-Methylbutanoyl-CoA + Acceptor <=> 2-Methylbut-2-enoyl-CoA + Reduced acceptor (R03172, EC 1.3.8.7). Catalysed by acyl-CoA dehydrogenase: SEN0803.
5-Phosphoribosylamine <=> 5'-Phosphoribosylglycinamide. ATP + 5-Phosphoribosylamine + Glycine <=> ADP + Orthophosphate + 5'-Phosphoribosylglycinamide (R04144, EC 6.3.4.13). Catalysed by phosphoribosylamine---glycine ligase: purD (SEN3961).
5'-Phosphoribosylglycinamide <=> 5'-Phosphoribosyl-N-formylglycinamide. 10-Formyltetrahydrofolate + 5'-Phosphoribosylglycinamide <=> Tetrahydrofolate + 5'-Phosphoribosyl-N-formylglycinamide (R04325, EC 2.1.2.2). Catalysed by phosphoribosylglycinamide formyltransferase 1: purN (SEN2481).
5'-Phosphoribosyl-N-formylglycinamide <=> 2-(Formamido)-N1-(5'-phosphoribosyl)acetamidine. ATP + 5'-Phosphoribosyl-N-formylglycinamide + L-Glutamine + H2O <=> ADP + Orthophosphate + 2-(Formamido)-N1-(5'-phosphoribosyl)acetamidine + L-Glutamate (R04463, EC 6.3.5.3). Catalysed by phosphoribosylformylglycinamidine synthase: purG (SEN2545).
2-(Formamido)-N1-(5'-phosphoribosyl)acetamidine <=> Aminoimidazole ribotide. ATP + 2-(Formamido)-N1-(5'-phosphoribosyl)acetamidine <=> ADP + Orthophosphate + Aminoimidazole ribotide (R04208, EC 6.3.3.1). Catalysed by phosphoribosylformylglycinamidine cyclo-ligase: purM (SEN2480).
Aminoimidazole ribotide <=> 5-Carboxyamino-1-(5-phospho-D-ribosyl)imidazole. ATP + Aminoimidazole ribotide + HCO3- <=> ADP + Orthophosphate + 5-Carboxyamino-1-(5-phospho-D-ribosyl)imidazole (R07404, EC 6.3.4.18). Catalysed by 5-(carboxyamino)imidazole ribonucleotide synthase: purK (SEN0514).
5-Carboxyamino-1-(5-phospho-D-ribosyl)imidazole <=> 1-(5-Phospho-D-ribosyl)-5-amino-4-imidazolecarboxylate (R07405, EC 5.4.99.18). Catalysed by 5-(carboxyamino)imidazole ribonucleotide mutase: purE (SEN0515).
1-(5-Phospho-D-ribosyl)-5-amino-4-imidazolecarboxylate <=> 1-(5'-Phosphoribosyl)-5-amino-4-(N-succinocarboxamide)-imidazole. ATP + 1-(5-Phospho-D-ribosyl)-5-amino-4-imidazolecarboxylate + L-Aspartate <=> ADP + Orthophosphate + 1-(5'-Phosphoribosyl)-5-amino-4-(N-succinocarboxamide)-imidazole (R04591, EC 6.3.2.6). Catalysed by phosphoribosylaminoimidazole-succinocarboxamide synthase: purC (SEN2466).
1-(5'-Phosphoribosyl)-5-amino-4-(N-succinocarboxamide)-imidazole <=> 1-(5'-Phosphoribosyl)-5-amino-4-imidazolecarboxamide. 1-(5'-Phosphoribosyl)-5-amino-4-(N-succinocarboxamide)-imidazole <=> Fumarate + 1-(5'-Phosphoribosyl)-5-amino-4-imidazolecarboxamide (R04559, EC 4.3.2.2). Catalysed by adenylosuccinate lyase: purB (SEN1817).
1-(5'-Phosphoribosyl)-5-amino-4-imidazolecarboxamide <=> 1-(5'-Phosphoribosyl)-5-formamido-4-imidazolecarboxamide. 10-Formyltetrahydrofolate + 1-(5'-Phosphoribosyl)-5-amino-4-imidazolecarboxamide <=> Tetrahydrofolate + 1-(5'-Phosphoribosyl)-5-formamido-4-imidazolecarboxamide (R04560, EC 2.1.2.3). Catalysed by phosphoribosylaminoimidazolecarboxamide formyltransferase / IMP cyclohydrolase: purH.
5'-Phosphoribosylglycinamide <=> 5'-Phosphoribosyl-N-formylglycinamide. Formate + ATP + 5'-Phosphoribosylglycinamide <=> ADP + Orthophosphate + 5'-Phosphoribosyl-N-formylglycinamide (R06974, EC 6.3.1.21). Catalysed by phosphoribosylglycinamide formyltransferase 2: purT (SEN1120).
(2S,3S)-3-Hydroxy-2-methylbutanoyl-CoA <=> 2-Methylacetoacetyl-CoA. (2S,3S)-3-Hydroxy-2-methylbutanoyl-CoA + NAD+ <=> 2-Methylacetoacetyl-CoA + NADH + H+ (R04203, EC 1.1.1.35). Catalysed by 3-hydroxyacyl-CoA dehydrogenase / enoyl-CoA hydratase / 3-hydroxybutyryl-CoA epimerase: yfcX; 3-hydroxyacyl-CoA dehydrogenase / enoyl-CoA hydratase / 3-hydroxybutyryl-CoA epimerase / enoyl-CoA isomerase: fadB.
(2S,3S)-3-Hydroxy-2-methylbutanoyl-CoA <=> 2-Methylbut-2-enoyl-CoA. (2S,3S)-3-Hydroxy-2-methylbutanoyl-CoA <=> 2-Methylbut-2-enoyl-CoA + H2O (R04204, EC 4.2.1.17). Catalysed by 3-hydroxyacyl-CoA dehydrogenase / enoyl-CoA hydratase / 3-hydroxybutyryl-CoA epimerase: yfcX; 3-hydroxyacyl-CoA dehydrogenase / enoyl-CoA hydratase / 3-hydroxybutyryl-CoA epimerase / enoyl-CoA isomerase: fadB.
2-Octaprenyl-6-methoxy-1,4-benzoquinone <=> 2-Octaprenyl-3-methyl-6-methoxy-1,4-benzoquinone. 2-Octaprenyl-6-methoxy-1,4-benzoquinone + S-Adenosyl-L-methionine <=> 2-Octaprenyl-3-methyl-6-methoxy-1,4-benzoquinone + S-Adenosyl-L-homocysteine (R04990). Catalysed by demethylmenaquinone methyltransferase / 2-methoxy-6-polyprenyl-1,4-benzoquinol methylase: ubiE.
2-Octaprenyl-3-methyl-5-hydroxy-6-methoxy-1,4-benzoquinone <=> Ubiquinone-8. 2-Octaprenyl-3-methyl-5-hydroxy-6-methoxy-1,4-benzoquinone + S-Adenosyl-L-methionine <=> Ubiquinone-8 + S-Adenosyl-L-homocysteine (R05614, EC 2.1.1.64). Catalysed by 2-polyprenyl-6-hydroxyphenyl methylase / 3-demethylubiquinone-9 3-methyltransferase: ubiG.
UDP-glucose <=> D-Glucose 1-phosphate. UTP + D-Glucose 1-phosphate <=> Diphosphate + UDP-glucose (R00289, EC 2.7.7.9). Catalysed by UTP--glucose-1-phosphate uridylyltransferase: galU (SEN1284), galF (SEN2094).
D-Fructose <=> D-Fructose 6-phosphate. ATP + D-Fructose <=> ADP + D-Fructose 6-phosphate (R00760, EC 2.7.1.4). Catalysed by fructokinase: yajF (SEN0376).
Sucrose <=> D-Fructose. Sucrose + H2O <=> D-Fructose + D-Glucose (R00801, EC 3.2.1.20). Catalysed by alpha-glucosidase: malZ (SEN0384).
UDP-glucose <=> alpha,alpha'-Trehalose 6-phosphate. UDP-glucose + alpha-D-Glucose 6-phosphate <=> UDP + alpha,alpha'-Trehalose 6-phosphate (R02737, EC 2.4.1.15). Catalysed by trehalose 6-phosphate synthase: otsA (SEN1076).
alpha,alpha'-Trehalose 6-phosphate <=> alpha,alpha-Trehalose. alpha,alpha'-Trehalose 6-phosphate + H2O <=> alpha,alpha-Trehalose + Orthophosphate (R02778, EC 3.1.3.12). Catalysed by trehalose 6-phosphate phosphatase: otsB (SEN1075).
Enzyme N6-(dihydrolipoyl)lysine + NAD+ <=> Enzyme N6-(lipoyl)lysine + NADH + H+ (R07618, EC 1.8.1.4). Catalysed by dihydrolipoyl dehydrogenase: lpdA.
Sinigrin-6-phosphate + H2O <=> Allyl isothiocyanate + Sulfate + D-Glucose 6-phosphate (R13792, EC 3.2.1.86). Catalysed by 6-phospho-beta-glucosidase: bglA (SEN2894), SEN3597.

Other genes on the map:
glpE (SEN3350): conserved hypothetical protein [K02439; EC 2.8.1.1]
plsX (SEN1857): fatty acid/phospholipid synthesis protein [K03621; EC 2.3.1.274]
yhbT (SEN3108): conserved hypothetical protein [K24843]

Modules complete in this genome:
Valine/isoleucine biosynthesis, pyruvate => valine / 2-oxobutanoate => isoleucine (M00019)
Cysteine biosynthesis, serine => cysteine (M00021)
Shikimate pathway, phosphoenolpyruvate + erythrose-4P => chorismate (M00022)
Tryptophan biosynthesis, chorismate => tryptophan (M00023)
Phenylalanine biosynthesis, chorismate => phenylpyruvate => phenylalanine (M00024)
Riboflavin biosynthesis, plants and bacteria, GTP => riboflavin/FMN/FAD (M00125)
C10-C20 isoprenoid biosynthesis, bacteria (M00364)
Histidine biosynthesis, PRPP => histidine (M00026)
Glyoxylate cycle (M00012)
Menaquinone biosynthesis, chorismate (+ polyprenyl-PP) => menaquinol (M00116)
Ubiquinone biosynthesis, prokaryotes, chorismate (+ polyprenyl-PP) => ubiquinol (M00117)
Pantothenate biosynthesis, valine/L-aspartate => pantothenate (M00119)
Threonine biosynthesis, aspartate => homoserine => threonine (M00018)
Heme biosynthesis, plants and bacteria, glutamate => heme (M00121)
C5 isoprenoid biosynthesis, non-mevalonate pathway (M00096)
Trehalose biosynthesis, D-glucose-1P => trehalose (M00565)
Leucine biosynthesis, 2-oxoisovalerate => 2-oxoisocaproate (M00432)
Siroheme biosynthesis, glutamyl-tRNA => siroheme (M00846)
dTDP-L-Rha biosynthesis, Glc-1P => dTDP-L-Rha (M00793)
Ubiquinone biosynthesis, O2-independent, prokaryotes, chorismate (+ polyprenyl-PP) => ubiquinol (M00989)

Related pathways:
Glycolysis / Gluconeogenesis; Citrate cycle (TCA cycle); Pentose phosphate pathway; Ascorbate and aldarate metabolism; Ubiquinone and other terpenoid-quinone biosynthesis; Arginine biosynthesis; Purine metabolism; Alanine, aspartate and glutamate metabolism; Glycine, serine and threonine metabolism; Monobactam biosynthesis; Cysteine and methionine metabolism; Valine, leucine and isoleucine degradation; Valine, leucine and isoleucine biosynthesis; Lysine biosynthesis; Carbapenem biosynthesis; Histidine metabolism; Tryptophan metabolism; Phenylalanine, tyrosine and tryptophan biosynthesis; Novobiocin biosynthesis; Phosphonate and phosphinate metabolism; Cyanoamino acid metabolism; Starch and sucrose metabolism; Streptomycin biosynthesis; Polyketide sugar unit biosynthesis; Acarbose and validamycin biosynthesis; Glycerophospholipid metabolism; alpha-Linolenic acid metabolism; Glyoxylate and dicarboxylate metabolism; Butanoate metabolism; Riboflavin metabolism; Pantothenate and CoA biosynthesis; Porphyrin metabolism; Terpenoid backbone biosynthesis; Biosynthesis of various plant secondary metabolites; Biosynthesis of siderophore group nonribosomal peptides
